One subsystem of AGORA2 Escherichia coli KTE108, a genome-scale metabolic model of Escherichia coli KTE108, version 2.01: 23 reactions and 21 genes.

1. S-Adenosyl-L-methionine:zymosterol C-methyltransferase
   S-Adenosyl-L-methionine + zymosterol <=> S-Adenosyl-L-homocysteine + Fecosterol + proton  (cytosol)
   Genes: WP_000816232.1 or A1WU_RS00715 or A1WU_RS08180

2. S-Adenosyl-L-methionine: Cycloartenol Methyltransferase
   S-Adenosyl-L-methionine + Cycloartenol <=> 24-Methylenecycloartanol + S-Adenosyl-L-homocysteine + proton  (cytosol)
   Genes: WP_000816232.1 or A1WU_RS00715 or A1WU_RS08180

3. S-Adenosyl-L-methionine:cytochrome-c-L-lysine N6-methyltransferase
   Protein N6,N6-dimethyl-L-lysine + S-Adenosyl-L-methionine <=> Protein N6,N6,N6-trimethyl-L-lysine + S-Adenosyl-L-homocysteine  (cytosol)
   Genes: A1WU_RS04170

4. S-Adenosyl-L-methionine:calmodulin-L-lysine N6-methyltransferase
   S-Adenosyl-L-methionine + Calmodulin L-lysine <=> S-Adenosyl-L-homocysteine + Calmodulin N6-methyl-L-lysine + proton  (cytosol)
   Genes: A1WU_RS04170

5. S-adenosyl-L-methionine:16-methoxy-2,3-dihydro-3-hydroxytabersonine N-methyltransferase
   16-Methoxy-2,3-dihydro-3-hydroxytabersonine + S-Adenosyl-L-methionine <=> S-Adenosyl-L-homocysteine + Deacetoxyvindoline + proton  (cytosol)
   Genes: A1WU_RS15285 or WP_016246855.1

6. S-Adenosyl-L-methionine:5,7,4-trihydroxyflavone 4-O-methyltransferase
   S-Adenosyl-L-methionine + Apigenin <=> Acacetin + S-Adenosyl-L-homocysteine + proton  (cytosol)
   Genes: A1WU_RS07310 or WP_000098911.1

7. hydroxycinnamoyl-CoA:anthocyanidin 3,5-diglucoside 5-O-glucoside-6-O-hydroxycinnamoyltransferase
   Caffeoyl-CoA + Pelargonidin 3,5-di-beta-D-glucoside <=> Coenzyme A + proton + Pelargonidin 3-glucoside 5-caffeoylglucoside  (cytosol)
   Genes: A1WU_RS19255

8. hydroxycinnamoyl-CoA:anthocyanidin 3,5-diglucoside 5-O-glucoside-6-O-hydroxycinnamoyltransferase
   Caffeoyl-CoA + Delphinidin 3,5-diglucoside <=> Coenzyme A + Delphinidin 3-glucoside 5-caffoyl-glucoside + proton  (cytosol)
   Genes: A1WU_RS19255

9. hydroxycinnamoyl-CoA:anthocyanidin 3,5-diglucoside 5-O-glucoside-6-O-hydroxycinnamoyltransferase
   4-coumaroyl-CoA(4-) + Pelargonidin 3,5-di-beta-D-glucoside <=> Pelargonidin 3-O-beta-D-glucoside 5-O-(6-coumaroyl-beta-D-glucoside) + Coenzyme A  (cytosol)
   Genes: A1WU_RS19255

10. hydroxycinnamoyl-CoA:anthocyanidin 3,5-diglucoside 5-O-glucoside-6-O-hydroxycinnamoyltransferase
   4-coumaroyl-CoA(4-) + Delphinidin 3,5-diglucoside <=> Delphinidin 3-O-beta-D-glucoside 5-O-(6-coumaroyl-beta-D-glucoside) + Coenzyme A  (cytosol)
   Genes: A1WU_RS19255

11. hydroxycinnamoyl-CoA:anthocyanidin 3,5-diglucoside 5-O-glucoside-6-O-hydroxycinnamoyltransferase
   Caffeoyl-CoA + Cyanin <=> Cyanidin 3-glucoside 5-caffeoylglucoside + Coenzyme A + proton  (cytosol)
   Genes: A1WU_RS19255

12. hydroxycinnamoyl-CoA:anthocyanidin 3,5-diglucoside 5-O-glucoside-6-O-hydroxycinnamoyltransferase
   4-coumaroyl-CoA(4-) + Cyanin <=> Cyanidin 3-O-beta-D-glucoside 5-O-(6-coumaroyl-beta-D-glucoside) + Coenzyme A  (cytosol)
   Genes: A1WU_RS19255

13. Kievitone-hydrate hydro-lyase
   Kievitone hydrate <=> Water + Kievitone  (cytosol)
   Genes: A1WU_RS09195

14. 4-Methylumbelliferyl-acetate acylhydrolase
   4-Methylumbelliferyl acetate + Water <=> Acetate + proton + Hymecromone  (cytosol)
   Genes: WP_000801858.1 or A1WU_RS13355

15. Malonyl-CoA:anthranilate N-malonyltransferase
   anthranilate + Malonyl-CoA <=> Coenzyme A + N-Malonylanthranilate  (cytosol)
   Genes: WP_001186650.1 or A1WU_RS15130

16. (R)-mandelate:NAD+ 2-oxidoreductase
   Nicotinamide adenine dinucleotide + (R)-Mandelate <=> Benzoylformate + proton + Nicotinamide adenine dinucleotide - reduced  (cytosol)
   Genes: WP_000799956.1 or A1WU_RS21215

17. quercetin:oxygen 2,3-oxidoreductase (decyclizing)
   O2 + Quercetin <=> 2-Protocatechoylphloroglucinolcarboxylate + carbon monoxide  (cytosol)
   Genes: WP_000639811.1

18. (R)-(+)-Citronellal:NAD+ Oxidoreductase
   Water + Nicotinamide adenine dinucleotide + (R)-(+)-Citronellal <=> Citronellate + 2 proton + Nicotinamide adenine dinucleotide - reduced  (cytosol)
   Genes: WP_000799956.1 or A1WU_RS21215

19. (S)-(-)-Citronellal:NAD+ Oxidoreductase
   Water + Nicotinamide adenine dinucleotide + (S)-3,7-Dimethyloct-6-enal <=> Citronellate + 2 proton + Nicotinamide adenine dinucleotide - reduced  (cytosol)
   Genes: A1WU_RS21215 or WP_000799956.1

20. thiomorpholine-3-carboxylate:NADP+ 5,6-oxidoreductase
   Nicotinamide adenine dinucleotide phosphate + Thiomorpholine 3-carboxylate <=> 3,4-Dehydrothiomorpholine-3-carboxylate + proton + Nicotinamide adenine dinucleotide phosphate - reduced  (cytosol)
   Genes: A1WU_RS11180 or WP_001028095.1

21. thiomorpholine-3-carboxylate:NAD+ 5,6-oxidoreductase
   Nicotinamide adenine dinucleotide + Thiomorpholine 3-carboxylate <=> 3,4-Dehydrothiomorpholine-3-carboxylate + proton + Nicotinamide adenine dinucleotide - reduced  (cytosol)
   Genes: A1WU_RS11180 or WP_001028095.1

22. violaxanthin-neoxanthin isomerase (epoxide-opening)
   Violaxanthin <=> Neoxanthin  (cytosol)
   Genes: A1WU_RS15945 or A1WU_RS12225

23. violaxanthin-neoxanthin isomerase (epoxide-opening)
   9-cis-Neoxanthin <=> 9-cis-Violaxanthin  (cytosol)
   Genes: A1WU_RS12225 or A1WU_RS15945

Subsystem: Flavonoid, isoflavonoid, and polyphenol metabolism